Aminosugar metabolism in Comamonas aquatica CJG
Subsystem of AGORA2 Comamonas aquatica CJG, a genome-scale metabolic model of Comamonas aquatica CJG, version 2.01. It holds 4 reactions and 4 genes.

reaction | equation | compartment | EC | gene rule | PMID
Glutamine-Fructose-6-Phosphate Transaminase | D-Fructose 6-phosphate + L-glutamine → D-Glucosamine 6-phosphate + L-glutamate | cytosol | 2.6.1.16 | MA05_RS03715 | -
UDP-N-Acetylglucosamine Diphosphorylase | N-Acetyl-D-glucosamine 1-phosphate + H+ + UTP → Diphosphate + UDP-N-acetyl-alpha-D-glucosamine(2-) | cytosol | 2.7.7.23 | MA05_RS03700 and MA05_RS03700 | -
UDP-N-acetylglucosamine acyltransferase | (R)-3-Hydroxytetradecanoyl-[acyl-carrier protein] + UDP-N-acetyl-alpha-D-glucosamine(2-) ⇌ acyl carrier protein + UDP-3-O-(3-hydroxytetradecanoyl)-N-acetylglucosamine | cytosol | 2.3.1.129 | MA05_RS07805 | -
UDP-N-acetylglucosamine 1-carboxyvinyltransferase (EC 2.5.1.7) | Phosphoenolpyruvate + UDP-N-acetyl-alpha-D-glucosamine(2-) ⇌ phosphate + UDP-N-acetyl-3-O-(1-carboxyvinyl)-D-glucosamine | cytosol | 2.5.1.7 | MA05_RS16615 | -

Genes: MA05_RS03715, MA05_RS07805, MA05_RS16615, MA05_RS03700